Peptidoglycan biosynthesis in Prevotella multiformis
Subsystem of 282402.5 (emmamglass/ProbioticsAndWomensHealth), a genome-scale metabolic model of Prevotella multiformis. It holds 6 reactions and 10 genes.
The model file names no subsystems; reactions are grouped by the subsystem or pathway that their identifiers have in BiGG, VMH, KEGG or MetaCyc, so a group may be only a fragment of its pathway.
The model names genes by KEGG entries, such as thu:AC731_011185. These are probably homologs, not this organism's own genes.

- UDP-N-acetylmuramoyl-L-alanyl-D-glutamyl-L-lysine + ATP + Ala-Ala <=> UDP-N-acetylmuramoyl-L-alanyl-D-glutamyl-L-lysyl-D-alanyl-D-alanine + ADP + Phosphate + H+ in the cytosol. Udp-N-Acetylmuramoyl-L-Alanyl-D-Glutamyl-L-Lysine:Alanyl-D-Alanine Ligase (Adp-Forming) (EC 6.3.2.10), encoded by thu:AC731_011185 or mmc:Mmcs_4665 or pdn:HMPREF9137_0414 or hmo:HM1_1592.
- Bactoprenyl diphosphate + H2O => Phosphate + 2 H+ + Undecaprenylphosphate in the cytosol. Undecaprenyl-diphosphate phosphohydrolase (EC 3.6.1.27), encoded by pdn:HMPREF9137_1253 or spoi:IMCC21906_01552 or pdn:HMPREF9137_1085.
- UDPMurAc(oyl-L-Ala-D-gamma-Glu-L-Lys-D-Ala-D-Ala) + Undecaprenylphosphate <=> MurAc(oyl-L-Ala-D-gamma-Glu-L-Lys-D-Ala-D-Ala)-diphospho- undecaprenol + UMP in the cytosol. Udpmurac(Oyl-L-Ala-D-Gamma-Glu-L-Lys-D-Ala-D-Ala):Undecaprenyl-Phosphate Phospho-N-Acetylmuramoyl-Pentapeptide-Transferase (EC 2.7.8.13), encoded by pdn:HMPREF9137_0789.
- Undecaprenylphosphate + UDP-N-acetylmuramoyl-L-alanyl-D-glutamyl-6-carboxy-L-lysyl-D-alanyl- D-alanine <=> UMP + Undecaprenyl-diphospho-N-acetylmuramoyl-L-alanyl-D-glutamyl-meso-2-6-diaminopimeloyl-D-alanyl-D-alanine in the cytosol. Udp-N-Acetylmuramoyl-L-Alanyl-Gamma-D-Glutamyl-Meso-2,6-Diaminopimeloyl-D-Alanyl-D-Alanine:Undecaprenyl-Phosphate Phospho-N-Acetylmuramoyl-Pentapeptide-Transferase (EC 2.7.8.13), encoded by pdn:HMPREF9137_0789.
- Undecaprenyl-diphospho-N-acetylmuramoyl-L-alanyl-D-glutamyl-meso-2-6-diaminopimeloyl-D-alanyl-D-alanine + UDP-N-acetylglucosamine <=> Undecaprenyl-diphospho-N-acetylmuramoyl--N-acetylglucosamine-L-ala-D-glu-meso-2-6-diaminopimeloyl-D-ala-D-ala + UDP in the cytosol. Udp-N-Acetyl-D-Glucosamine:Undecaprenyl-Diphospho-N-Acetylmuramoyl-L-Alanyl-Gamma-D-Glutamyl-Meso-2,6-Diaminopimeloyl-D-Alanyl-D-Alanine 4-Beta-N-Acetylglucosaminlytransferase (EC 2.4.1.227), encoded by lxy:O159_16300 or pfus:ADJ77_05340.
- MurAc(oyl-L-Ala-D-gamma-Glu-L-Lys-D-Ala-D-Ala)-diphospho- undecaprenol + UDP-N-acetylglucosamine <=> Undecaprenyl-diphospho-N-acetylmuramoyl-(N-acetylglucosamine)-L-alanyl-gamma-D-glutamyl-L-lysyl-D-alanyl-D-alanine + UDP in the cytosol. Udp-N-Acetyl-D-Glucosamine:N-Acetyl-Alpha-D-Muramyl(Oyl-L-Ala-Gamma-D-Glu-L-Lys-D-Ala-D-Ala)-Diphosphoundecaprenol 4-Beta-N-Acetylglucosaminlytransferase (EC 2.4.1.227), encoded by lxy:O159_16300 or pfus:ADJ77_05340.